A KEGG organism pathway
Organism: Cutibacterium acnes HL096PA1 (Prokaryotes > Bacteria > Actinomycetota > Cutibacterium)
Projected from a reference pathway through KEGG orthologs, so not all of it need apply to this organism.

## Reaction sequence 1
1) D-Fructose 6-phosphate => D-Glucosamine 6-phosphate. L-Glutamine + D-Fructose 6-phosphate <=> L-Glutamate + D-Glucosamine 6-phosphate (R00768, EC 2.6.1.16). Catalysed by glutamine---fructose-6-phosphate transaminase (isomerizing): PAGK_1722.
2) D-Glucosamine 6-phosphate <=> alpha-D-Glucosamine 1-phosphate. alpha-D-Glucosamine 1-phosphate <=> D-Glucosamine 6-phosphate (R02060, EC 5.4.2.10). Catalysed by phosphoglucosamine mutase: PAGK_1727.
3) alpha-D-Glucosamine 1-phosphate => N-Acetyl-alpha-D-glucosamine 1-phosphate. Acetyl-CoA + alpha-D-Glucosamine 1-phosphate <=> CoA + N-Acetyl-alpha-D-glucosamine 1-phosphate (R05332, EC 2.3.1.157). Catalysed by bifunctional UDP-N-acetylglucosamine pyrophosphorylase / glucosamine-1-phosphate N-acetyltransferase: PAGK_0549.
4) N-Acetyl-alpha-D-glucosamine 1-phosphate => UDP-N-acetyl-alpha-D-glucosamine. UTP + N-Acetyl-alpha-D-glucosamine 1-phosphate <=> Diphosphate + UDP-N-acetyl-alpha-D-glucosamine (R00416, EC 2.7.7.23). Catalysed by UDP-N-acetylglucosamine/UDP-N-acetylgalactosamine diphosphorylase: PAGK_1230; bifunctional UDP-N-acetylglucosamine pyrophosphorylase / glucosamine-1-phosphate N-acetyltransferase: PAGK_0549.
5) UDP-N-acetyl-alpha-D-glucosamine => UDP-N-acetyl-3-(1-carboxyvinyl)-D-glucosamine. Phosphoenolpyruvate + UDP-N-acetyl-alpha-D-glucosamine <=> UDP-N-acetyl-3-(1-carboxyvinyl)-D-glucosamine + Orthophosphate (R00660, EC 2.5.1.7). Catalysed by UDP-N-acetylglucosamine 1-carboxyvinyltransferase: PAGK_0928.
6) UDP-N-acetyl-3-(1-carboxyvinyl)-D-glucosamine => UDP-N-acetylmuramate. UDP-N-acetylmuramate + NAD+ <=> UDP-N-acetyl-3-(1-carboxyvinyl)-D-glucosamine + NADH + H+ (R03191, EC 1.3.1.98). Catalysed by UDP-N-acetylmuramate dehydrogenase: PAGK_1809. Alternatively: UDP-N-acetylmuramate + NADP+ <=> UDP-N-acetyl-3-(1-carboxyvinyl)-D-glucosamine + NADPH + H+ (R03192, EC 1.3.1.98). Catalysed by UDP-N-acetylmuramate dehydrogenase: PAGK_1809.

## Reaction sequence 2
1) alpha-D-Glucose => alpha-D-Glucose 6-phosphate. ATP + alpha-D-Glucose <=> ADP + alpha-D-Glucose 6-phosphate (R01786, EC 2.7.1.2). Catalysed by glucokinase: PAGK_1405. Alternatively: Polyphosphate + alpha-D-Glucose <=> Polyphosphate + alpha-D-Glucose 6-phosphate (R02189, EC 2.7.1.63). Catalysed by polyphosphate glucokinase: PAGK_2018.
2) alpha-D-Glucose 6-phosphate <=> D-Glucose 1-phosphate. D-Glucose 1-phosphate <=> alpha-D-Glucose 6-phosphate (R00959, EC 5.4.2.2). Catalysed by phosphoglucomutase: PAGK_1048.
3) D-Glucose 1-phosphate <=> UDP-glucose. UTP + D-Glucose 1-phosphate <=> Diphosphate + UDP-glucose (R00289, EC 2.7.7.9). Catalysed by UTP--glucose-1-phosphate uridylyltransferase: PAGK_0506.

## Reaction sequence 3
1) D-Fructose 6-phosphate <=> D-Mannose 6-phosphate. D-Mannose 6-phosphate <=> D-Fructose 6-phosphate (R00772, EC 5.3.1.8). Catalysed by mannose-6-phosphate isomerase: PAGK_0007, PAGK_0468.
2) D-Mannose 6-phosphate <=> D-Mannose 1-phosphate (R01818, EC 5.4.2.8). Catalysed by phosphomannomutase: PAGK_1652.
3) D-Mannose 1-phosphate <=> GDP-mannose. GTP + D-Mannose 1-phosphate <=> Diphosphate + GDP-mannose (R00885, EC 2.7.7.13). Catalysed by mannose-1-phosphate guanylyltransferase: PAGK_1624.

## Further reactions
* N-Acetyl-alpha-D-galactosamine 1-phosphate <=> UDP-N-acetyl-D-galactosamine. UTP + N-Acetyl-alpha-D-galactosamine 1-phosphate <=> Diphosphate + UDP-N-acetyl-D-galactosamine (R10183, EC 2.7.7.83). Catalysed by UDP-N-acetylglucosamine/UDP-N-acetylgalactosamine diphosphorylase: PAGK_1230.
* alpha-D-Galactose => alpha-D-Galactose 1-phosphate. ATP + alpha-D-Galactose <=> ADP + alpha-D-Galactose 1-phosphate (R01092, EC 2.7.1.6). Catalysed by galactokinase: PAGK_2091, PAGK_2196.
* UDP-glucose <=> UDP-alpha-D-galactose (R00291, EC 5.1.3.2). Catalysed by UDP-glucose 4-epimerase: PAGK_0065.
* D-Glucosamine 6-phosphate => D-Fructose 6-phosphate. D-Glucosamine 6-phosphate + H2O <=> D-Fructose 6-phosphate + Ammonia (R00765, EC 3.5.99.6). Catalysed by glucosamine-6-phosphate deaminase: PAGK_0493.
* UDP-N-acetyl-alpha-D-glucosamine <=> UDP-N-acetyl-D-mannosamine (R00420, EC 5.1.3.14). Catalysed by UDP-N-acetylglucosamine 2-epimerase (non-hydrolysing): PAGK_0153.
* N-Acetyl-D-mannosamine 6-phosphate <=> N-Acetyl-D-glucosamine 6-phosphate. N-Acetyl-D-glucosamine 6-phosphate <=> N-Acetyl-D-mannosamine 6-phosphate (R02087, EC 5.1.3.9). Catalysed by N-acylglucosamine-6-phosphate 2-epimerase: PAGK_1910.
* N-Acetyl-D-glucosamine 6-phosphate => D-Glucosamine 6-phosphate. N-Acetyl-D-glucosamine 6-phosphate + H2O <=> D-Glucosamine 6-phosphate + Acetate (R02059, EC 3.5.1.25). Catalysed by N-acetylglucosamine-6-phosphate deacetylase: PAGK_0501.
* N-Acetyl-D-glucosamine => N-Acetyl-D-glucosamine 6-phosphate. Protein N(pi)-phospho-L-histidine + N-Acetyl-D-glucosamine <=> Protein histidine + N-Acetyl-D-glucosamine 6-phosphate (R05199, EC 2.7.1.193). Catalysed by sugar PTS system EIIA component: PAGK_0320, PAGK_1449; N-acetylglucosamine PTS system EIICBA or EIICB component: PAGK_1453.
* D-Glucosamine => D-Glucosamine 6-phosphate. ATP + D-Glucosamine <=> ADP + D-Glucosamine 6-phosphate (R01961, EC 2.7.1.8). Catalysed by glucosamine kinase: PAGK_1010.
* Chitobiose => N-Acetyl-D-glucosamine. Chitobiose + H2O <=> 2 N-Acetyl-D-glucosamine (R00022, EC 3.2.1.52). Catalysed by beta-N-acetylhexosaminidase: PAGK_0574, PAGK_2062; hexosaminidase: PAGK_0062.
* N-Acetylmuramic acid 6-phosphate <=> N-Acetyl-D-glucosamine 6-phosphate. (R)-Lactate + N-Acetyl-D-glucosamine 6-phosphate <=> N-Acetylmuramic acid 6-phosphate + H2O (R08555, EC 4.2.1.126). Catalysed by N-acetylmuramic acid 6-phosphate etherase: PAGK_1013.
* N-Acetylmuramate => N-Acetylmuramic acid 6-phosphate. N-Acetylmuramate + Protein N(pi)-phospho-L-histidine <=> N-Acetylmuramic acid 6-phosphate + Protein histidine (R08559, EC 2.7.1.192). Catalysed by sugar PTS system EIIA component: PAGK_0320, PAGK_1449.
* alpha-D-Glucose 6-phosphate <=> beta-D-Fructose 6-phosphate (R02740, EC 5.3.1.9). Catalysed by glucose-6-phosphate isomerase: PAGK_2030.
* alpha-D-Glucose 6-phosphate <=> D-Fructose 6-phosphate (R13199, EC 5.3.1.9). Catalysed by glucose-6-phosphate isomerase: PAGK_2030.
* D-Glucose 1-phosphate <=> ADP-glucose. ATP + D-Glucose 1-phosphate <=> Diphosphate + ADP-glucose (R00948, EC 2.7.7.27). Catalysed by glucose-1-phosphate adenylyltransferase: PAGK_1489.
* D-Glucose 1-phosphate => dTDP-glucose. dTTP + D-Glucose 1-phosphate <=> Diphosphate + dTDP-glucose (R02328, EC 2.7.7.24). Catalysed by glucose-1-phosphate thymidylyltransferase: PAGK_2197.
* Arabinan => L-Arabinose. Arabinan + H2O <=> Arabinan + L-Arabinose (R01762, EC 3.2.1.55). Catalysed by alpha-L-arabinofuranosidase: PAGK_2217.
* D-Glucose => alpha-D-Glucose 6-phosphate. Protein N(pi)-phospho-L-histidine + D-Glucose <=> Protein histidine + alpha-D-Glucose 6-phosphate (R02738, EC 2.7.1.199). Catalysed by sugar PTS system EIIA component: PAGK_0320, PAGK_1449; glucose PTS system EIICB or EIICBA component: PAGK_0321.

Name of this pathway: Amino sugar and nucleotide sugar metabolism - Cutibacterium acnes HL096PA1
KEGG pathway pach00520
Class: Metabolism > Glycan biosynthesis and metabolism

## Modules complete in this genome
* UDP-Glc biosynthesis, Glc => UDP-Glc (M00549)
* UDP-GlcNAc biosynthesis, prokaryotes, Fru-6P => UDP-GlcNAc (M00909)
* UDP-MurNAc biosynthesis, Fru-6P => UDP-MurNAc (M00995)
* GDP-Man biosynthesis, Fru-6P => GDP-Man (M01000)
